# Metabolic pathways - Arachidicoccus terrestris (part 6 of 6)
KEGG pathway atee01100
Organism: Arachidicoccus terrestris (Prokaryotes > Bacteria > Bacteroidota > Arachidicoccus)
Derived from the reference map by orthology, which does not show that the pathway is active here.

Further reactions:
D-Tagatose 6-phosphate <=> D-Tagatose 1,6-bisphosphate. ITP + D-Tagatose 6-phosphate <=> IDP + D-Tagatose 1,6-bisphosphate (R03239, EC 2.7.1.11). Catalysed by 6-phosphofructokinase 1: pfkA.
L-Glutamate 5-semialdehyde <=> L-Glutamate. L-Glutamate 5-semialdehyde + NAD+ + H2O <=> L-Glutamate + NADH + H+ (R00245, EC 1.2.1.88). Catalysed by 1-pyrroline-5-carboxylate dehydrogenase: pruA.
3'-Phosphoadenylyl sulfate <=> Adenylyl sulfate. 3'-Phosphoadenylyl sulfate + H2O <=> Adenylyl sulfate + Orthophosphate (R00508, EC 3.1.3.7). Catalysed by 3'(2'), 5'-bisphosphate nucleotidase: K9M52_06935; bifunctional oligoribonuclease and PAP phosphatase NrnA: K9M52_17320.
D-Galactose <=> D-Tagatose (R13545, EC 5.3.1.4). Catalysed by L-arabinose isomerase: araA.
Arabinan <=> L-Arabinose. Arabinan + H2O <=> Arabinan + L-Arabinose (R01762, EC 3.2.1.55). Catalysed by alpha-L-arabinofuranosidase: K9M52_06230; arabinoxylan arabinofuranohydrolase: K9M52_08555.
Lactose <=> alpha-D-Glucose + D-Galactose. Lactose + H2O <=> alpha-D-Glucose + D-Galactose (R01678, EC 3.2.1.23). Catalysed by beta-galactosidase: K9M52_03825, K9M52_03960, K9M52_03965, K9M52_06215, K9M52_09990, K9M52_10010, K9M52_11255, K9M52_12680, K9M52_17940.
Raffinose <=> Sucrose. Raffinose + H2O <=> D-Galactose + Sucrose (R01103, EC 3.2.1.22). Catalysed by alpha-galactosidase: K9M52_07710, K9M52_07720, K9M52_09480, K9M52_12140, K9M52_12145.
Melibiose <=> D-Glucose. Melibiose + H2O <=> D-Galactose + D-Glucose (R01101, EC 3.2.1.22). Catalysed by alpha-galactosidase: K9M52_07710, K9M52_07720, K9M52_09480, K9M52_12140, K9M52_12145.
D-Gal alpha 1->6D-Gal alpha 1->6D-Glucose <=> D-Galactose. D-Gal alpha 1->6D-Gal alpha 1->6D-Glucose + H2O <=> D-Galactose + Melibiose (R05549, EC 3.2.1.22). Catalysed by alpha-galactosidase: K9M52_07710, K9M52_07720, K9M52_09480, K9M52_12140, K9M52_12145.
Raffinose <=> Stachyose. Stachyose + H2O <=> Raffinose + D-Galactose (R03634, EC 3.2.1.22). Catalysed by alpha-galactosidase: K9M52_07710, K9M52_07720, K9M52_09480, K9M52_12140, K9M52_12145.
sn-Glycerol 3-phosphate <=> Glycerone phosphate. sn-Glycerol 3-phosphate + NAD+ <=> Glycerone phosphate + NADH + H+ (R00842, EC 1.1.1.94). Catalysed by glycerol-3-phosphate dehydrogenase (NAD(P)+): K9M52_14165.
sn-Glycerol 3-phosphate <=> Glycerone phosphate. sn-Glycerol 3-phosphate + NADP+ <=> Glycerone phosphate + NADPH + H+ (R00844, EC 1.1.1.94). Catalysed by glycerol-3-phosphate dehydrogenase (NAD(P)+): K9M52_14165.
sn-Glycerol 3-phosphate <=> Glycerol. ATP + Glycerol <=> ADP + sn-Glycerol 3-phosphate (R00847, EC 2.7.1.30). Catalysed by glycerol kinase: glpK (K9M52_00765), glpK (K9M52_11075).
sn-Glycerol 3-phosphate <=> Glycerone phosphate. sn-Glycerol 3-phosphate + FAD <=> Glycerone phosphate + FADH2 (R00848, EC 1.1.5.3). Catalysed by glycerol-3-phosphate dehydrogenase: K9M52_00755.
sn-Glycerol 3-phosphate <=> 1-Acyl-sn-glycerol 3-phosphate. Acyl phosphate + sn-Glycerol 3-phosphate <=> 1-Acyl-sn-glycerol 3-phosphate + Orthophosphate (R12241, EC 2.3.1.275). Catalysed by acyl phosphate:glycerol-3-phosphate acyltransferase: plsY (K9M52_05540).
1,2-Diacyl-sn-glycerol <=> Phosphatidate. ATP + 1,2-Diacyl-sn-glycerol <=> ADP + Phosphatidate (R02240, EC 2.7.1.107). Catalysed by diacylglycerol kinase (ATP): K9M52_17440.
N-Acetyl-D-glucosamine 6-phosphate <=> D-Glucosamine 6-phosphate. N-Acetyl-D-glucosamine 6-phosphate + H2O <=> D-Glucosamine 6-phosphate + Acetate (R02059, EC 3.5.1.25). Catalysed by N-acetylglucosamine-6-phosphate deacetylase: nagA (K9M52_07305).
N-Acetyl-D-glucosamine 6-phosphate <=> N-Acetylmuramic acid 6-phosphate. (R)-Lactate + N-Acetyl-D-glucosamine 6-phosphate <=> N-Acetylmuramic acid 6-phosphate + H2O (R08555, EC 4.2.1.126). Catalysed by N-acetylmuramic acid 6-phosphate etherase: murQ (K9M52_15490).
Lactosylceramide <=> Globotriaosylceramide. H2O + Globotriaosylceramide <=> D-Galactose + Lactosylceramide (R05961, EC 3.2.1.22). Catalysed by alpha-galactosidase: K9M52_07710, K9M52_07720, K9M52_09480, K9M52_12140, K9M52_12145.
Globotriaosylceramide <=> Globoside. H2O + Globoside <=> N-Acetyl-D-galactosamine + Globotriaosylceramide (R05963, EC 3.2.1.52). Catalysed by hexosaminidase: K9M52_00635, K9M52_00705, K9M52_01935, K9M52_04160, K9M52_11490, K9M52_16095.
GM3 <=> GM2. GM2 + H2O <=> GM3 + N-Acetyl-D-galactosamine (R06004, EC 3.2.1.52). Catalysed by hexosaminidase: K9M52_00635, K9M52_00705, K9M52_01935, K9M52_04160, K9M52_11490, K9M52_16095.
4-(4-Deoxy-alpha-D-gluc-4-enuronosyl)-D-galacturonate <=> 5-Dehydro-4-deoxy-D-glucuronate. 4-(4-Deoxy-alpha-D-gluc-4-enuronosyl)-D-galacturonate <=> 2 5-Dehydro-4-deoxy-D-glucuronate (R04382, EC 4.2.2.6). Catalysed by oligogalacturonide lyase: K9M52_06470.
5-Dehydro-4-deoxy-D-glucuronate <=> (4S)-4,6-Dihydroxy-2,5-dioxohexanoate (R04383, EC 5.3.1.17). Catalysed by 4-deoxy-L-threo-5-hexosulose-uronate ketol-isomerase: kduI (K9M52_02265).
Digalacturonate <=> 4-Deoxy-L-threo-hex-4-enopyranuronate. Digalacturonate <=> 4-Deoxy-L-threo-hex-4-enopyranuronate + D-Galacturonate (R13198, EC 4.2.2.6). Catalysed by oligogalacturonide lyase: K9M52_06470.
4-Deoxy-L-threo-hex-4-enopyranuronate <=> 5-Dehydro-4-deoxy-D-glucuronate (R13196, EC 4.2.99.25). Catalysed by unsaturated pyranuronate lyase: K9M52_10655.
Cardiolipin <=> Phosphatidylglycerol. 2 Phosphatidylglycerol <=> Cardiolipin + Glycerol (R07390, EC 2.7.8.-). Catalysed by cardiolipin synthase A/B: cls (K9M52_09235).
D-Glucose 6-phosphate <=> D-Glucose. ATP + D-Glucose <=> ADP + D-Glucose 6-phosphate (R00299, EC 2.7.1.2). Catalysed by glucokinase: K9M52_09165, K9M52_14140, K9M52_18300.
D-Glucose 6-phosphate <=> D-Fructose 6-phosphate (R00771, EC 5.3.1.9). Catalysed by glucose-6-phosphate isomerase: pgi.
D-Glucose 6-phosphate <=> 1D-myo-Inositol 3-phosphate (R07324, EC 5.5.1.4). Catalysed by myo-inositol-1-phosphate synthase: K9M52_16460.
Lactosylceramide <=> Glucosylceramide. Lactosylceramide + H2O <=> Glucosylceramide + D-Galactose (R03355, EC 3.2.1.23). Catalysed by beta-galactosidase: K9M52_03825, K9M52_03960, K9M52_03965, K9M52_06215, K9M52_09990, K9M52_10010, K9M52_11255, K9M52_12680, K9M52_17940.
Lactosylceramide sulfate <=> Gangliotriaosylceramide-II3 sulfate. Gangliotriaosylceramide-II3 sulfate + H2O <=> Lactosylceramide sulfate + N-Acetyl-D-galactosamine (R12963, EC 3.2.1.52). Catalysed by hexosaminidase: K9M52_00635, K9M52_00705, K9M52_01935, K9M52_04160, K9M52_11490, K9M52_16095.
Glutathione <=> Cys-Gly. Glutathione + H2O <=> Cys-Gly + L-Glutamate (R00494, EC 3.4.19.13). Catalysed by gamma-glutamyltranspeptidase / glutathione hydrolase: ggt (K9M52_05185), K9M52_18415.
Cys-Gly <=> Glycine + L-Cysteine. Cys-Gly + H2O <=> L-Cysteine + Glycine (R00899, EC 3.4.11.2). Catalysed by aminopeptidase N: K9M52_06095, K9M52_11610.
Glutathione <=> (5-L-Glutamyl)-L-amino acid. Glutathione + L-Amino acid <=> Cys-Gly + (5-L-Glutamyl)-L-amino acid (R01262, EC 2.3.2.2). Catalysed by gamma-glutamyltranspeptidase / glutathione hydrolase: ggt, K9M52_18415.
R-S-Glutathione <=> R-S-Cysteinylglycine. R-S-Glutathione + H2O <=> R-S-Cysteinylglycine + L-Glutamate (R03916, EC 2.3.2.2). Catalysed by gamma-glutamyltranspeptidase / glutathione hydrolase: ggt, K9M52_18415.
R-S-Cysteinylglycine <=> S-Substituted L-cysteine. R-S-Cysteinylglycine + H2O <=> S-Substituted L-cysteine + Glycine (R04951, EC 3.4.11.2). Catalysed by aminopeptidase N: K9M52_06095, K9M52_11610.
Glutathione disulfide <=> Glutathione. Hydrogen peroxide + 2 Glutathione <=> Glutathione disulfide + 2 H2O (R00274, EC 1.11.1.9). Catalysed by glutathione peroxidase: K9M52_15745.
L-Fucose <=> L-Fuculose (R03163, EC 5.3.1.25, 5.3.1.3). Catalysed by L-fucose/D-arabinose isomerase: K9M52_00190.
L-Fucose <=> L-Fucono-1,5-lactone. L-Fucose + NAD+ <=> L-Fucono-1,5-lactone + NADH + H+ (R08926, EC 1.1.1.122). Catalysed by D-threo-aldose 1-dehydrogenase: K9M52_18410.
L-Fucono-1,5-lactone <=> L-Fuconate. L-Fucono-1,5-lactone + H2O <=> L-Fuconate (R10689, EC 3.1.1.120). Catalysed by L-fucono-1,5-lactonase: K9M52_13770.
Peptide <=> L-Proline. Peptide + H2O <=> L-Proline + Peptide (R00135, EC 3.4.11.5). Catalysed by proline iminopeptidase: K9M52_01065.
4-Hydroxy-2-oxoglutarate <=> Glyoxylate. 4-Hydroxy-2-oxoglutarate <=> Pyruvate + Glyoxylate (R00470, EC 4.1.3.42). Catalysed by 2-dehydro-3-deoxyphosphogluconate aldolase / (4S)-4-hydroxy-2-oxoglutarate aldolase: K9M52_01955.
L-Asparagine <=> L-Aspartate. L-Asparagine + H2O <=> L-Aspartate + Ammonia (R00485, EC 3.5.1.1). Catalysed by L-asparaginase: K9M52_17545.
ITP <=> IMP. ITP + H2O <=> IMP + Diphosphate (R00720, EC 3.6.1.66). Catalysed by XTP/dITP diphosphohydrolase: rdgB.
ITP <=> IDP. ATP + IDP <=> ADP + ITP (R00722, EC 2.7.4.6). Catalysed by nucleoside-diphosphate kinase: K9M52_17315.
Ethanol <=> Acetaldehyde. Ethanol + NADP+ <=> Acetaldehyde + NADPH + H+ (R00746, EC 1.1.1.2). Catalysed by alcohol dehydrogenase (NADP+): K9M52_14525, K9M52_16810.
Mannitol <=> D-Fructose. Mannitol + NAD+ <=> D-Fructose + NADH + H+ (R00868, EC 1.1.1.67). Catalysed by mannitol 2-dehydrogenase: K9M52_08155.
Dolichyl phosphate D-mannose <=> GDP-mannose + Dolichyl phosphate. GDP-mannose + Dolichyl phosphate <=> GDP + Dolichyl phosphate D-mannose (R01009, EC 2.4.1.83). Catalysed by dolichol-phosphate mannosyltransferase: K9M52_10465.
O-Acetyl-L-homoserine <=> L-Homocysteine. O-Acetyl-L-homoserine + Hydrogen sulfide <=> L-Homocysteine + Acetate (R01287, EC 2.5.1.49). Catalysed by O-acetylhomoserine (thiol)-lyase: K9M52_06600.
2-Oxosuccinamate <=> Oxaloacetate. 2-Oxosuccinamate + H2O <=> Oxaloacetate + Ammonia (R00348, EC 3.5.1.3). Catalysed by omega-amidase: K9M52_11730.
Acyl-[acyl-carrier protein] <=> trans-2,3-Dehydroacyl-[acyl-carrier protein]. Acyl-[acyl-carrier protein] + NADP+ <=> trans-2,3-Dehydroacyl-[acyl-carrier protein] + NADPH + H+ (R01404, EC 1.3.1.10). Catalysed by enoyl-[acyl-carrier protein] reductase I: K9M52_10580.
1,4-beta-D-Xylan <=> D-Xylose. D-Xylose + 1,4-beta-D-Xylan <=> 1,4-beta-D-Xylan + H2O (R01433, EC 3.2.1.37). Catalysed by xylan 1,4-beta-xylosidase: K9M52_08495, K9M52_09900.
D-Xylose <=> D-Xylulose (R01432, EC 5.3.1.5). Catalysed by xylose isomerase: xylA.
Cob(I)alamin <=> Cobamide coenzyme. ATP + Cob(I)alamin <=> Triphosphate + Cobamide coenzyme (R01492, EC 2.5.1.17). Catalysed by cob(I)alamin adenosyltransferase: K9M52_06985.
Deoxycytidine <=> dCMP. dCMP + H2O <=> Deoxycytidine + Orthophosphate (R01664, EC 3.1.3.5). Catalysed by 5'/3'-nucleotidase: surE.
Deoxycytidine <=> dCMP. ATP + Deoxycytidine <=> ADP + dCMP (R01666, EC 2.7.1.74). Catalysed by deoxyadenosine/deoxycytidine kinase: K9M52_02305.
Pyridoxal <=> Pyridoxamine. Pyridoxamine + H2O + Oxygen <=> Pyridoxal + Ammonia + Hydrogen peroxide (R01710, EC 1.4.3.5). Catalysed by pyridoxamine 5'-phosphate oxidase: pdxH.
Pyridoxal <=> Pyridoxine. Pyridoxine + Oxygen <=> Pyridoxal + Hydrogen peroxide (R01711, EC 1.4.3.5). Catalysed by pyridoxamine 5'-phosphate oxidase: pdxH.
(R)-S-Lactoylglutathione <=> (R)-Lactate. (R)-S-Lactoylglutathione + H2O <=> Glutathione + (R)-Lactate (R01736, EC 3.1.2.6). Catalysed by hydroxyacylglutathione hydrolase: K9M52_11295.
O-Acetyl-L-homoserine <=> L-Homoserine. Acetyl-CoA + L-Homoserine <=> CoA + O-Acetyl-L-homoserine (R01776, EC 2.3.1.31). Catalysed by homoserine O-acetyltransferase/O-succinyltransferase: metX.
D-Glucosamine <=> D-Glucosaminide. D-Glucosamine + D-Glucosaminide <=> D-Glucosaminide + H2O (R01966, EC 3.2.1.165). Catalysed by exo-1,4-beta-D-glucosaminidase: K9M52_18285.
O-Acetyl-L-homoserine <=> L-Homocysteine. O-Acetyl-L-homoserine + Thiosulfate + Thioredoxin + H+ <=> L-Homocysteine + Sulfite + Thioredoxin disulfide + Acetate (R02026). Catalysed by O-acetylhomoserine (thiol)-lyase: K9M52_06600.
Mannitol <=> D-Mannitol 1-phosphate. D-Mannitol 1-phosphate + H2O <=> Mannitol + Orthophosphate (R02167, EC 3.1.3.22). Catalysed by mannitol-1-/sugar-/sorbitol-6-/2-deoxyglucose-6-phosphatase: hxpB (K9M52_03570).
Nicotinamide-beta-riboside <=> Nicotinamide. Nicotinamide-beta-riboside + Orthophosphate <=> Nicotinamide + alpha-D-Ribose 1-phosphate (R02294, EC 2.4.2.1). Catalysed by purine-nucleoside phosphorylase: K9M52_16640.
Nicotinamide-beta-riboside <=> Nicotinamide D-ribonucleotide. Nicotinamide D-ribonucleotide + H2O <=> Nicotinamide-beta-riboside + Orthophosphate (R02323, EC 3.1.3.5). Catalysed by 5'/3'-nucleotidase: surE.
Nicotinamide D-ribonucleotide <=> NAD+. ATP + Nicotinamide D-ribonucleotide <=> Diphosphate + NAD+ (R00137, EC 2.7.7.18). Catalysed by nicotinate-nucleotide adenylyltransferase: K9M52_09330.
Nicotinamide D-ribonucleotide <=> Nicotinate D-ribonucleotide. Nicotinamide D-ribonucleotide + H2O <=> Nicotinate D-ribonucleotide + Ammonia (R02322, EC 3.5.1.42). Catalysed by nicotinamide-nucleotide amidase: K9M52_02405.
L-Rhamnose <=> L-Rhamnulose (R02437, EC 5.3.1.14). Catalysed by L-rhamnose isomerase / sugar isomerase: K9M52_09845.
Deoxycytidine <=> Deoxyuridine. Deoxycytidine + H2O <=> Deoxyuridine + Ammonia (R02485, EC 3.5.4.5). Catalysed by cytidine deaminase: K9M52_13735.
Deoxyuridine <=> dUMP. ATP + Deoxyuridine <=> ADP + dUMP (R02099, EC 2.7.1.21). Catalysed by thymidine kinase: K9M52_13675.
Deoxyuridine <=> dUMP. dUMP + H2O <=> Deoxyuridine + Orthophosphate (R02102, EC 3.1.3.5). Catalysed by 5'/3'-nucleotidase: surE.
Deoxyuridine <=> Uracil. Deoxyuridine + Orthophosphate <=> Uracil + 2-Deoxy-D-ribose 1-phosphate (R02484, EC 2.4.2.3, 2.4.2.1). Catalysed by uridine phosphorylase: K9M52_02190; purine-nucleoside phosphorylase: K9M52_16640.
(R)-S-Lactoylglutathione <=> Methylglyoxal. (R)-S-Lactoylglutathione <=> Glutathione + Methylglyoxal (R02530, EC 4.4.1.5). Catalysed by lactoylglutathione lyase: K9M52_09270.
beta-D-Fructose 6-phosphate <=> alpha-D-Glucose 6-phosphate. alpha-D-Glucose 6-phosphate <=> beta-D-Fructose 6-phosphate (R02740, EC 5.3.1.9). Catalysed by glucose-6-phosphate isomerase: pgi.
2-Deoxy-D-ribose 5-phosphate <=> D-Glyceraldehyde 3-phosphate. 2-Deoxy-D-ribose 5-phosphate <=> D-Glyceraldehyde 3-phosphate + Acetaldehyde (R01066, EC 4.1.2.4). Catalysed by deoxyribose-phosphate aldolase: deoC (K9M52_16230).
3-Oxoacyl-[acyl-carrier protein] <=> (3R)-3-Hydroxyacyl-[acyl-carrier protein]. (3R)-3-Hydroxyacyl-[acyl-carrier protein] + NADP+ <=> 3-Oxoacyl-[acyl-carrier protein] + NADPH + H+ (R02767, EC 1.1.1.100). Catalysed by 3-oxoacyl-[acyl-carrier protein] reductase: fabG, K9M52_17075, K9M52_17975.
(3R)-3-Hydroxyacyl-[acyl-carrier protein] <=> trans-2,3-Dehydroacyl-[acyl-carrier protein]. (3R)-3-Hydroxyacyl-[acyl-carrier protein] <=> trans-2,3-Dehydroacyl-[acyl-carrier protein] + H2O (R10208, EC 4.2.1.59). Catalysed by UDP-3-O-[3-hydroxymyristoyl] N-acetylglucosamine deacetylase / 3-hydroxyacyl-[acyl-carrier-protein] dehydratase: K9M52_12535.
UDP-N-acetylmuramoyl-L-alanine <=> UDP-N-acetylmuramoyl-L-alanyl-D-glutamate. ATP + UDP-N-acetylmuramoyl-L-alanine + D-Glutamate <=> ADP + Orthophosphate + UDP-N-acetylmuramoyl-L-alanyl-D-glutamate (R02783, EC 6.3.2.9). Catalysed by UDP-N-acetylmuramoylalanine--D-glutamate ligase: murD (K9M52_10745).
UDP-N-acetylmuramoyl-L-alanyl-gamma-D-glutamyl-L-lysine <=> UDPMurNAc(oyl-L-Ala-D-gamma-Glu-L-Lys-D-Ala-D-Ala). ATP + UDP-N-acetylmuramoyl-L-alanyl-gamma-D-glutamyl-L-lysine + D-Alanyl-D-alanine <=> ADP + Orthophosphate + UDPMurNAc(oyl-L-Ala-D-gamma-Glu-L-Lys-D-Ala-D-Ala) (R04573, EC 6.3.2.10). Catalysed by Alr-MurF fusion protein: K9M52_11520; UDP-N-acetylmuramoyl-tripeptide--D-alanyl-D-alanine ligase: K9M52_04650.
UDPMurNAc(oyl-L-Ala-D-gamma-Glu-L-Lys-D-Ala-D-Ala) <=> MurAc(oyl-L-Ala-D-gamma-Glu-L-Lys-D-Ala-D-Ala)-diphospho-undecaprenol. UDPMurNAc(oyl-L-Ala-D-gamma-Glu-L-Lys-D-Ala-D-Ala) + di-trans,poly-cis-Undecaprenyl phosphate <=> UMP + MurAc(oyl-L-Ala-D-gamma-Glu-L-Lys-D-Ala-D-Ala)-diphospho-undecaprenol (R05629, EC 2.7.8.13). Catalysed by phospho-N-acetylmuramoyl-pentapeptide-transferase: mraY.
MurAc(oyl-L-Ala-D-gamma-Glu-L-Lys-D-Ala-D-Ala)-diphospho-undecaprenol <=> Undecaprenyl-diphospho-N-acetylmuramoyl-(N-acetylglucosamine)-L-alanyl-gamma-D-glutamyl-L-lysyl-D-alanyl-D-alanine. MurAc(oyl-L-Ala-D-gamma-Glu-L-Lys-D-Ala-D-Ala)-diphospho-undecaprenol + UDP-N-acetyl-alpha-D-glucosamine <=> Undecaprenyl-diphospho-N-acetylmuramoyl-(N-acetylglucosamine)-L-alanyl-gamma-D-glutamyl-L-lysyl-D-alanyl-D-alanine + UDP (R05662, EC 2.4.1.227). Catalysed by UDP-N-acetylglucosamine--N-acetylmuramyl-(pentapeptide) pyrophosphoryl-undecaprenol N-acetylglucosamine transferase: murG.
XTP <=> Xanthosine 5'-phosphate. XTP + H2O <=> Xanthosine 5'-phosphate + Diphosphate (R02720, EC 3.6.1.66). Catalysed by XTP/dITP diphosphohydrolase: rdgB.
Pantetheine <=> Pantetheine 4'-phosphate. ATP + Pantetheine <=> ADP + Pantetheine 4'-phosphate (R02971, EC 2.7.1.33). Catalysed by type III pantothenate kinase: K9M52_05445.
UDP-N-acetylmuramoyl-L-alanine <=> UDP-N-acetylmuramate. ATP + UDP-N-acetylmuramate + L-Alanine <=> ADP + Orthophosphate + UDP-N-acetylmuramoyl-L-alanine (R03193, EC 6.3.2.8). Catalysed by UDP-N-acetylmuramate--alanine ligase: murC (K9M52_10730).
3'-AMP <=> Adenosine. 3'-AMP + H2O <=> Adenosine + Orthophosphate (R01562, EC 3.1.3.6). Catalysed by 5'/3'-nucleotidase: surE.
3'-UMP <=> Uridine. 3'-UMP + H2O <=> Uridine + Orthophosphate (R01877, EC 3.1.3.6). Catalysed by 5'/3'-nucleotidase: surE.
Carbamate <=> Carbamoyl phosphate. ATP + Carbamate <=> ADP + Carbamoyl phosphate (R01395, EC 6.3.5.5). Catalysed by carbamoyl-phosphate synthase large subunit: carB; carbamoyl-phosphate synthase small subunit: carA.
L-Selenocysteine <=> L-Alanine + Hydrogen selenide. L-Selenocysteine + Reduced acceptor <=> Hydrogen selenide + L-Alanine + Acceptor (R03599, EC 4.4.1.16). Catalysed by cysteine desulfurase / selenocysteine lyase: K9M52_13605.
Hydrogen selenide <=> Selenophosphoric acid. ATP + Hydrogen selenide + H2O <=> AMP + Selenophosphoric acid + Orthophosphate (R03595, EC 2.7.9.3). Catalysed by selenide, water dikinase: selD (K9M52_02735).
Glutaminyl-tRNA <=> L-Glutamine. ATP + L-Glutamine + tRNA(Gln) <=> AMP + Diphosphate + Glutaminyl-tRNA (R03652, EC 6.1.1.18). Catalysed by glutaminyl-tRNA synthetase: K9M52_14925.
Phylloquinone <=> Phylloquinol. Phylloquinone + NADH + H+ <=> Phylloquinol + NAD+ (R03816, EC 1.6.5.2). Catalysed by NAD(P)H dehydrogenase (quinone): K9M52_16990.
Glutaminyl-tRNA <=> L-Glutamyl-tRNA(Gln). Glutaminyl-tRNA + L-Glutamate + Orthophosphate + ADP <=> L-Glutamyl-tRNA(Gln) + L-Glutamine + ATP + H2O (R03905, EC 6.3.5.7). Catalysed by aspartyl-tRNA(Asn)/glutamyl-tRNA(Gln) amidotransferase subunit A: gatA (K9M52_05805); aspartyl-tRNA(Asn)/glutamyl-tRNA(Gln) amidotransferase subunit B: gatB (K9M52_07290); aspartyl-tRNA(Asn)/glutamyl-tRNA(Gln) amidotransferase subunit C: gatC (K9M52_06975).
3'-CMP <=> Cytidine. 3'-CMP + H2O <=> Cytidine + Orthophosphate (R02370, EC 3.1.3.6). Catalysed by 5'/3'-nucleotidase: surE.
3-Hydroxyisovaleryl-CoA <=> 3-Methylcrotonyl-CoA. 3-Hydroxyisovaleryl-CoA <=> 3-Methylcrotonyl-CoA + H2O (R04137, EC 4.2.1.17). Catalysed by 3-hydroxyacyl-CoA dehydrogenase / enoyl-CoA hydratase / 3-hydroxybutyryl-CoA epimerase: K9M52_06435.
Globoside <=> alpha-D-Galactosyl-(1->4)-beta-D-galactosyl-(1->4)-beta-D-glucosyl-(1<->1)-ceramide. alpha-D-Galactosyl-(1->4)-beta-D-galactosyl-(1->4)-beta-D-glucosyl-(1<->1)-ceramide + N-Acetyl-D-galactosamine <=> Globoside + H2O (R04184, EC 3.2.1.52). Catalysed by hexosaminidase: K9M52_00635, K9M52_00705, K9M52_01935, K9M52_04160, K9M52_11490, K9M52_16095.
alpha-D-Galactosyl-(1->4)-beta-D-galactosyl-(1->4)-beta-D-glucosyl-(1<->1)-ceramide <=> Lactosylceramide. alpha-D-Galactosyl-(1->4)-beta-D-galactosyl-(1->4)-beta-D-glucosyl-(1<->1)-ceramide + H2O <=> D-Galactose + Lactosylceramide (R03618, EC 3.2.1.22). Catalysed by alpha-galactosidase: K9M52_07710, K9M52_07720, K9M52_09480, K9M52_12140, K9M52_12145.
(2S,3S)-3-Hydroxy-2-methylbutanoyl-CoA <=> 2-Methylacetoacetyl-CoA. (2S,3S)-3-Hydroxy-2-methylbutanoyl-CoA + NAD+ <=> 2-Methylacetoacetyl-CoA + NADH + H+ (R04203, EC 1.1.1.35). Catalysed by 3-hydroxyacyl-CoA dehydrogenase / enoyl-CoA hydratase / 3-hydroxybutyryl-CoA epimerase: K9M52_06435.
(2S,3S)-3-Hydroxy-2-methylbutanoyl-CoA <=> 2-Methylbut-2-enoyl-CoA. (2S,3S)-3-Hydroxy-2-methylbutanoyl-CoA <=> 2-Methylbut-2-enoyl-CoA + H2O (R04204, EC 4.2.1.17). Catalysed by 3-hydroxyacyl-CoA dehydrogenase / enoyl-CoA hydratase / 3-hydroxybutyryl-CoA epimerase: K9M52_06435.
O-1-Alk-1-enyl-2-acyl-sn-glycero-3-phosphoethanolamine <=> 1-Alkenyl-2-acylglycerol. O-1-Alk-1-enyl-2-acyl-sn-glycero-3-phosphoethanolamine + H2O <=> 1-Alkenyl-2-acylglycerol + Ethanolamine phosphate (R07381, EC 3.1.4.3). Catalysed by phospholipase C: K9M52_00270, K9M52_00740, K9M52_01035, K9M52_18380.
N-Acetyl-D-galactosaminyl-(N-acetylneuraminyl)-D-galactosyl-D-glucosylceramide <=> GM3. N-Acetyl-D-galactosaminyl-(N-acetylneuraminyl)-D-galactosyl-D-glucosylceramide + H2O <=> GM3 + N-Acetyl-D-galactosamine (R04586, EC 3.2.1.52). Catalysed by hexosaminidase: K9M52_00635, K9M52_00705, K9M52_01935, K9M52_04160, K9M52_11490, K9M52_16095.
GM3 <=> Lactosylceramide. Lactosylceramide + N-Acetylneuraminate <=> GM3 + H2O (R03491, EC 3.2.1.18). Catalysed by sialidase-1: K9M52_02705, K9M52_03450, K9M52_03465.
L-Selenocystathionine <=> Selenohomocysteine. L-Selenocystathionine + H2O <=> Selenohomocysteine + Ammonia + Pyruvate (R04941, EC 4.4.1.13). Catalysed by cysteine-S-conjugate beta-lyase: K9M52_17030.
Selenohomocysteine <=> L-Selenomethionine. Selenohomocysteine + 5-Methyltetrahydropteroyltri-L-glutamate <=> L-Selenomethionine + Tetrahydropteroyltri-L-glutamate (R09365, EC 2.1.1.13, 2.1.1.14). Catalysed by 5-methyltetrahydrofolate--homocysteine methyltransferase: K9M52_17190, K9M52_17195; 5-methyltetrahydropteroyltriglutamate--homocysteine methyltransferase: metE.
L-Selenomethionine <=> Selenomethionyl-tRNA(Met). ATP + L-Selenomethionine + tRNA(Met) <=> AMP + Diphosphate + Selenomethionyl-tRNA(Met) (R04773, EC 6.1.1.10). Catalysed by methionyl-tRNA synthetase: metG (K9M52_12430).
D-Urobilinogen <=> Bilirubin beta-diglucuronide. Bilirubin beta-diglucuronide + 2 H2O + 3 Reduced acceptor <=> D-Urobilinogen + 2 D-Glucuronate + 3 Acceptor (R04979, EC 3.2.1.31). Catalysed by beta-glucuronidase: K9M52_17670.
GA2 <=> Lactosylceramide. GA2 + H2O <=> Lactosylceramide + N-Acetyl-D-galactosamine (R03492, EC 3.2.1.52). Catalysed by hexosaminidase: K9M52_00635, K9M52_00705, K9M52_01935, K9M52_04160, K9M52_11490, K9M52_16095.
Guanosine 3'-phosphate <=> Guanosine. Guanosine 3'-phosphate + H2O <=> Guanosine + Orthophosphate (R02148, EC 3.1.3.6). Catalysed by 5'/3'-nucleotidase: surE.
trans-3-Chloro-2-propene-1-ol <=> trans-1,3-Dichloropropene. trans-1,3-Dichloropropene + H2O <=> trans-3-Chloro-2-propene-1-ol + Hydrochloric acid (R05367, EC 3.8.1.5). Catalysed by haloalkane dehalogenase: K9M52_16675.
cis-3-Chloro-2-propene-1-ol <=> cis-1,3-Dichloropropene. cis-1,3-Dichloropropene + H2O <=> cis-3-Chloro-2-propene-1-ol + Hydrochloric acid (R05368, EC 3.8.1.5). Catalysed by haloalkane dehalogenase: K9M52_16675.
2-Chloroethanol <=> 1,2-Dichloroethane. 1,2-Dichloroethane + H2O <=> 2-Chloroethanol + Hydrochloric acid (R05284, EC 3.8.1.5). Catalysed by haloalkane dehalogenase: K9M52_16675.
cis-2-Chloro-4-carboxymethylenebut-2-en-1,4-olide <=> 2-Chloromaleylacetate. cis-2-Chloro-4-carboxymethylenebut-2-en-1,4-olide + H2O <=> 2-Chloromaleylacetate (R05511, EC 3.1.1.45). Catalysed by carboxymethylenebutenolidase: K9M52_15385.
4-Chlorocatechol <=> 5-Chloro-2-hydroxymuconic semialdehyde. 4-Chlorocatechol + Oxygen <=> 5-Chloro-2-hydroxymuconic semialdehyde (R05406, EC 1.13.11.2). Catalysed by catechol 2,3-dioxygenase: K9M52_02120.
4-Fluoromuconolactone <=> 2-Maleylacetate. 4-Fluoromuconolactone + H2O <=> 2-Maleylacetate + Hydrofluoric acid (R08121, EC 3.1.1.45). Catalysed by carboxymethylenebutenolidase: K9M52_15385.
Linamarin <=> Acetone cyanohydrin. Linamarin + H2O <=> Acetone cyanohydrin + beta-D-Glucose (R10040, EC 3.2.1.21). Catalysed by beta-glucosidase: K9M52_00590, K9M52_01930, K9M52_08220, K9M52_08595, K9M52_08675, K9M52_16910, bglX.
(S)-2-Aminobutanoate <=> 2-Oxobutanoate. (S)-2-Aminobutanoate + 2-Oxoglutarate <=> 2-Oxobutanoate + L-Glutamate (R10991, EC 2.6.1.42). Catalysed by branched-chain amino acid aminotransferase: K9M52_15035.
H. pylori KDO2-lipid IVA <=> Stearoyl-KDO2-lipid IVA. Octadecanoyl-[acyl-carrier protein] + H. pylori KDO2-lipid IVA <=> Stearoyl-KDO2-lipid IVA + Acyl-carrier protein (R12193, EC 2.3.1.-). Catalysed by Kdo2-lipid IVA lauroyltransferase/acyltransferase: K9M52_03565.
Acyl-[acyl-carrier protein] <=> Acyl phosphate. Acyl-[acyl-carrier protein] + Orthophosphate <=> Acyl phosphate + Acyl-carrier protein (R12240, EC 2.3.1.274). Catalysed by phosphate acyltransferase: plsX (K9M52_05590).
Daidzin <=> Daidzein. Daidzin + H2O <=> Daidzein + beta-D-Glucose (R13051, EC 3.2.1.21). Catalysed by beta-glucosidase: K9M52_00590, K9M52_01930, K9M52_08220, K9M52_08595, K9M52_08675, K9M52_16910, bglX.
beta-L-Fucopyranose <=> L-Fucono-1,5-lactone. beta-L-Fucopyranose + NADP+ <=> L-Fucono-1,5-lactone + NADPH + H+ (R13105, EC 1.1.1.435). Catalysed by L-fucose dehydrogenase: K9M52_13775.
Acyl-[acyl-carrier protein] + Malonyl-[acyl-carrier protein] <=> 3-Oxoacyl-[acyl-carrier protein] + CO2 + Acyl-carrier protein (R02768, EC 2.3.1.179). Catalysed by 3-oxoacyl-[acyl-carrier-protein] synthase II: fabF.
1,3,4,6-Tetrachloro-1,4-cyclohexadiene + H2O <=> 2,4,5-Trichloro-2,5-cyclohexadiene-1-ol + Hydrochloric acid (R05369, EC 3.8.1.5). Catalysed by haloalkane dehalogenase: K9M52_16675.
2,4,5-Trichloro-2,5-cyclohexadiene-1-ol + H2O <=> 2,5-Dichloro-2,5-cyclohexadiene-1,4-diol + Hydrochloric acid (R05370, EC 3.8.1.5). Catalysed by haloalkane dehalogenase: K9M52_16675.

Other genes on the map:
K9M52_17160: cbb3-type cytochrome c oxidase subunit I [K00404; EC 7.1.1.9]
K9M52_17155: cytochrome c [K00405]
K9M52_10855: fatty acid desaturase [K00507; EC 1.14.19.1]
atpB (K9M52_05430): F0F1 ATP synthase subunit A [K02108]
K9M52_05420: F0F1 ATP synthase subunit B [K02109]
atpE (K9M52_05425): ATP synthase F0 subunit C [K02110]
atpA (K9M52_05410): F0F1 ATP synthase subunit alpha [K02111; EC 7.1.2.2, 7.2.2.1]
atpD (K9M52_13950): F0F1 ATP synthase subunit beta [K02112; EC 7.1.2.2, 7.2.2.1]
atpH (K9M52_05415): ATP synthase F1 subunit delta [K02113]
atpC (K9M52_13955): ATP synthase F1 subunit epsilon [K02114]
atpG (K9M52_14205): ATP synthase F1 subunit gamma [K02115]
K9M52_10425: cbb3-type cytochrome c oxidase subunit I [K02274; EC 7.1.1.9]
K9M52_10420: cytochrome c oxidase subunit II [K02275; EC 7.1.1.9]
K9M52_10435: cytochrome c oxidase subunit 3 [K02276; EC 7.1.1.9]
K9M52_10440: cytochrome c oxidase subunit 3 [K02276; EC 7.1.1.9]
K9M52_10445: cytochrome C oxidase subunit IV family protein [K02277; EC 7.1.1.9]
nagB (K9M52_16535): glucosamine-6-phosphate deaminase [K02564; EC 3.5.99.6]
K9M52_10760: transpeptidase family protein [K03587; EC 3.4.16.4]
mtgA (K9M52_05100): monofunctional biosynthetic peptidoglycan transglycosylase [K03814; EC 2.4.99.28]
K9M52_02385: NAD(P)/FAD-dependent oxidoreductase [K03885; EC 1.6.5.9]
K9M52_14655: NAD(P)/FAD-dependent oxidoreductase [K03885; EC 1.6.5.9]
K9M52_18215: NAD(P)/FAD-dependent oxidoreductase [K03885; EC 1.6.5.9]
K9M52_15095: penicillin-binding protein [K05366; EC 2.4.99.28, 3.4.16.4]
mrdA (K9M52_08435): penicillin-binding protein 2 [K05515; EC 3.4.16.4]
dacB (K9M52_13160): D-alanyl-D-alanine carboxypeptidase/D-alanyl-D-alanine-endopeptidase [K07259; EC 3.4.16.4, 3.4.21.-]
K9M52_05480: c-type cytochrome [K08738]
K9M52_16455: NAD-dependent epimerase/dehydratase family protein [K28561; EC 1.-.-.-]
K9M52_13755: L-rhamnose mutarotase [K29028; EC 5.1.3.29]

Modules complete in this genome:
Lysine biosynthesis, DAP aminotransferase pathway, aspartate => lysine (M00527)
Valine/isoleucine biosynthesis, pyruvate => valine / 2-oxobutanoate => isoleucine (M00019)
Tryptophan biosynthesis, chorismate => tryptophan (M00023)
Histidine biosynthesis, PRPP => histidine (M00026)
De novo purine biosynthesis, PRPP + glutamine => IMP (M00048)
Adenine ribonucleotide biosynthesis, IMP => ADP,ATP (M00049)
Guanine ribonucleotide biosynthesis, IMP => GDP,GTP (M00050)
Pyrimidine ribonucleotide biosynthesis, UMP => UDP/UTP,CDP/CTP (M00052)
Deoxyribonucleotide biosynthesis, ADP/GDP/CDP/UDP => dATP/dGTP/dCTP/dUTP (M00053)
beta-Oxidation, acyl-CoA synthesis (M00086)
CMP-KDO biosynthesis, ribulose-5P => CMP-KDO (M00063)
Histidine degradation, histidine => N-formiminoglutamate => glutamate (M00045)
NADH:quinone oxidoreductase, prokaryotes (M00144)
Citrate cycle, first carbon oxidation, oxaloacetate => 2-oxoglutarate (M00010)
Citrate cycle, second carbon oxidation, 2-oxoglutarate => oxaloacetate (M00011)
Glycolysis, core module involving three-carbon compounds (M00002)
Gluconeogenesis, oxaloacetate => fructose-6P (M00003)
Pentose phosphate pathway (Pentose phosphate cycle) (M00004)
PRPP biosynthesis, ribose-5P => PRPP (M00005)
Pentose phosphate pathway, oxidative phase, glucose-6P => ribulose-5P (M00006)
Glycolysis (Embden-Meyerhof pathway), glucose => pyruvate (M00001)
NAD biosynthesis, aspartate => quinolinate => NAD (M00115)
Pentose phosphate pathway, non-oxidative phase, fructose-6P => ribose-5P (M00007)
Citrate cycle (TCA cycle, Krebs cycle) (M00009)
Threonine biosynthesis, aspartate => homoserine => threonine (M00018)
Coenzyme A biosynthesis, pantothenate => CoA (M00120)
Heme biosynthesis, plants and bacteria, glutamate => heme (M00121)
Cytochrome c oxidase, prokaryotes (M00155)
Glycine cleavage system (M00621)
Isoleucine biosynthesis, threonine => 2-oxobutanoate => isoleucine (M00570)
Galacturonate degradation, bacteria, galacturonate => pyruvate + glyceraldehyde-3P (M00631)
F-type ATPase, prokaryotes and chloroplasts (M00157)
Leucine biosynthesis, 2-oxoisovalerate => 2-oxoisocaproate (M00432)
Fatty acid biosynthesis, initiation (M00082)
Fatty acid biosynthesis, elongation (M00083)
Pyruvate oxidation, pyruvate => acetyl-CoA (M00307)
Phosphatidylethanolamine (PE) biosynthesis, PA => PS => PE (M00093)
dTDP-L-Rha biosynthesis, Glc-1P => dTDP-L-Rha (M00793)
Glycogen biosynthesis, glucose-1P => glycogen/starch (M00854)
Lipoic acid biosynthesis, plants and bacteria, octanoyl-ACP => dihydrolipoyl-E2/H (M00881)
Proline degradation, proline => glutamate (M00970)
Proline metabolism (M00972)
Menaquinone biosynthesis, futalosine pathway (M00930)
Methylcitrate cycle (M00982)
GDP-Man biosynthesis, Fru-6P => GDP-Man (M01000)
